One subsystem of Skeletal Muscle ['T3(81385)'] (ACabbia/tissueModels-distance), a genome-scale metabolic model of an organism or community that the file does not name: 16 reactions and 19 genes.
The model file names no subsystems; reactions are grouped by the subsystem or pathway that their identifiers have in BiGG, VMH, KEGG or MetaCyc, so a group may be only a fragment of its pathway.

1. N-acetylgalactosamine kinase, EC 2.7.1.157, 2.7.1.162
   N-acetyl-D-galactosamine + ATP(4-) => N-acetyl-D-galactosamine 1-phosphate + ADP(3-) + H+  (cytoplasm)

2. N-acetylgalactosamine kinase (ITP)
   N-acetyl-D-galactosamine + ITP(3-) => N-acetyl-D-galactosamine 1-phosphate + H+ + IDP(3-)  (cytoplasm)

3. N-acetylglucosamine 2-epimerase, EC 5.1.3.8
   aldehydo-N-acetyl-D-glucosamine <=> aldehydo-N-acetyl-D-mannosamine  (cytoplasm)
   Genes: HGNC:9959

4. N-Acetylneuraminate 9-phosphate pyruvate-lyase (pyruvate-phosphorylating), EC 2.5.1.57
   N-acetyl-D-mannosamine 6-phosphate(2-) + H2O + phosphoenolpyruvate => N-acetylneuraminic acid 9-phosphate + phosphate  (cytoplasm)
   Genes: HGNC:19237

5. N-Acetylneuraminate 9-phosphate phosphohydrolase, EC 3.1.3.29
   N-acetylneuraminic acid 9-phosphate + H2O => N-acetylneuraminate + phosphate  (cytoplasm)
   Genes: HGNC:124 or HGNC:16140 or HGNC:29609

6. CMP sialic acid synthase
   N-acetylneuraminate + CTP(4-) => CMP-N-acetyl-beta-neuraminate(2-) + diphosphate(3-)  (cytoplasm)
   Genes: HGNC:18290

7. CMP sialic acid synthase, nuclear, EC 2.7.7.43
   N-acetylneuraminate + CTP(4-) => CMP-N-acetyl-beta-neuraminate(2-) + diphosphate(3-)  (nucleus)
   Genes: HGNC:18290

8. hexokinase (D-glucosamine:ATP), EC 2.7.1.1, 2.7.1.8
   ATP(4-) + D-glucosamine => ADP(3-) + D-glucosamine 6-phosphate + H+  (cytoplasm)
   Genes: HGNC:23302 or HGNC:4195 or HGNC:4922 or HGNC:4923 or HGNC:4925

9. N-acetylglucosamine-6-phosphate synthase
   acetyl-CoA(4-) + D-glucosamine 6-phosphate => N-acetyl-D-glucosamine 6-phosphate(2-) + coenzyme A(4-) + H+  (cytoplasm)
   Genes: HGNC:19980

10. UDP-N-acetyl-D-glucosamine 2-epimerase Aminosugars metabolism EC:5.1.3.14, EC 3.2.1.183, 5.1.3.7
   H2O + UDP-N-acetyl-alpha-D-glucosamine(2-) => aldehydo-N-acetyl-D-mannosamine + H+ + UDP(3-)  (endoplasmic reticulum)
   Genes: HGNC:23657

11. Glycolysis / Glyconeogenesis EC:2.7.1.1
   D-glucosamine + ITP(3-) => D-glucosamine 6-phosphate + H+ + IDP(3-)  (cytoplasm)
   Genes: HGNC:4922 or HGNC:4923 or HGNC:4925

12. Glycolysis / Glyconeogenesis EC:2.7.1.1
   dATP(4-) + D-glucosamine => dADP(3-) + D-glucosamine 6-phosphate + H+  (cytoplasm)
   Genes: HGNC:4922 or HGNC:4923 or HGNC:4925

13. GDP-L-fucose:NADP+ 4-oxidoreductase (3,5-epimerizing) Fructose and mannose metabolism EC:1.1.1.271
   GDP-4-dehydro-6-deoxy-alpha-D-mannose(2-) + H+ + NADH(2-) => GDP-L-fucose(2-) + NAD(1-)  (cytoplasm)
   Genes: HGNC:12390

14. EC:3.2.1.14
   2 chitin + H2O => 3 N,N'-diacetylchitobiose  (extracellular space)
   Genes: HGNC:17432 or HGNC:1936

15. Transport reaction
   N,N'-diacetylchitobiose [extracellular space] => N,N'-diacetylchitobiose [lysosome]

16. beta-N-acetylhexosaminidase Aminosugars metabolism EC:3.2.1.52
   N,N'-diacetylchitobiose + H2O => 2 aldehydo-N-acetyl-D-glucosamine  (lysosome)
   Genes: HGNC:4878 and HGNC:4879 and HGNC:7056

Genes: HGNC:9959, HGNC:19980, HGNC:19237, HGNC:124, HGNC:16140, HGNC:29609, HGNC:18290, HGNC:23302, HGNC:4195, HGNC:4922, HGNC:4923, HGNC:4925, HGNC:4878, HGNC:4879, HGNC:7056, HGNC:23657, HGNC:12390, HGNC:17432, HGNC:1936

Subsystem: Aminosugar metabolism